Peptidoglycan biosynthesis in Gardnerella vaginalis
Subsystem of 2702.299 (emmamglass/Gardnerella-Interactions), a genome-scale metabolic model of Gardnerella vaginalis. It holds 7 reactions and 8 genes.
The model file names no subsystems; reactions are grouped by the subsystem or pathway that their identifiers have in BiGG, VMH, KEGG or MetaCyc, so a group may be only a fragment of its pathway.
The model names genes by KEGG entries, such as hpyk:HPAKL86_02790. These are probably homologs, not this organism's own genes.

1. Undecaprenyl-diphosphate phosphohydrolase, EC 3.6.1.27
   Bactoprenyl diphosphate + H2O → Phosphate + 2 H+ + Undecaprenylphosphate  (cytosol)
   Genes: hpyk:HPAKL86_02790 or ehr:EHR_05890

2. Udpmurac(Oyl-L-Ala-D-Gamma-Glu-L-Lys-D-Ala-D-Ala):Undecaprenyl-Phosphate Phospho-N-Acetylmuramoyl-Pentapeptide-Transferase, EC 2.7.8.13
   Undecaprenylphosphate + UDPMurAc(oyl-L-Ala-D-gamma-Glu-L-Lys-D-Ala-D-Ala) ⇌ MurAc(oyl-L-Ala-D-gamma-Glu-L-Lys-D-Ala-D-Ala)-diphospho- undecaprenol + UMP  (cytosol)
   Genes: lrt:LRI_1322

3. Udp-N-Acetylmuramoyl-L-Alanyl-Gamma-D-Glutamyl-Meso-2,6-Diaminopimeloyl-D-Alanyl-D-Alanine:Undecaprenyl-Phosphate Phospho-N-Acetylmuramoyl-Pentapeptide-Transferase, EC 2.7.8.13
   Undecaprenylphosphate + UDP-N-acetylmuramoyl-L-alanyl-D-glutamyl-6-carboxy-L-lysyl-D-alanyl- D-alanine ⇌ Undecaprenyl-diphospho-N-acetylmuramoyl-L-alanyl-D-glutamyl-meso-2-6-diaminopimeloyl-D-alanyl-D-alanine + UMP  (cytosol)
   Genes: lrt:LRI_1322

4. Udp-N-Acetyl-D-Glucosamine:Undecaprenyl-Diphospho-N-Acetylmuramoyl-L-Alanyl-Gamma-D-Glutamyl-Meso-2,6-Diaminopimeloyl-D-Alanyl-D-Alanine 4-Beta-N-Acetylglucosaminlytransferase, EC 2.4.1.227
   Undecaprenyl-diphospho-N-acetylmuramoyl-L-alanyl-D-glutamyl-meso-2-6-diaminopimeloyl-D-alanyl-D-alanine + UDP-N-acetylglucosamine ⇌ Undecaprenyl-diphospho-N-acetylmuramoyl--N-acetylglucosamine-L-ala-D-glu-meso-2-6-diaminopimeloyl-D-ala-D-ala + UDP  (cytosol)
   Genes: lor:AYI71_03510 or lxy:O159_16300

5. Udp-N-Acetyl-D-Glucosamine:N-Acetyl-Alpha-D-Muramyl(Oyl-L-Ala-Gamma-D-Glu-L-Lys-D-Ala-D-Ala)-Diphosphoundecaprenol 4-Beta-N-Acetylglucosaminlytransferase, EC 2.4.1.227
   UDP-N-acetylglucosamine + MurAc(oyl-L-Ala-D-gamma-Glu-L-Lys-D-Ala-D-Ala)-diphospho- undecaprenol ⇌ Undecaprenyl-diphospho-N-acetylmuramoyl-(N-acetylglucosamine)-L-alanyl-gamma-D-glutamyl-L-lysyl-D-alanyl-D-alanine + UDP  (cytosol)
   Genes: lor:AYI71_03510 or lxy:O159_16300

6. Udp-N-Acetylmuramoyl-L-Alanyl-D-Glutamate:L-Lysine Gamma-Ligase (Adp-Forming), EC 6.3.2.7
   ATP + L-Lysine + UDP-N-acetylmuramoyl-L-alanyl-D-glutamate → UDP-N-acetylmuramoyl-L-alanyl-D-glutamyl-L-lysine + ADP + Phosphate + H+  (cytosol)
   Genes: lmu:LBLM1_00055

7. Udp-N-Acetylmuramoyl-L-Alanyl-D-Glutamyl-L-Lysine:Alanyl-D-Alanine Ligase (Adp-Forming), EC 6.3.2.10
   UDP-N-acetylmuramoyl-L-alanyl-D-glutamyl-L-lysine + ATP + Ala-Ala ⇌ UDP-N-acetylmuramoyl-L-alanyl-D-glutamyl-L-lysyl-D-alanyl-D-alanine + ADP + Phosphate + H+  (cytosol)
   Genes: kim:G3T16_04170 or lre:Lreu_0243

Genes: kim:G3T16_04170, lre:Lreu_0243, lrt:LRI_1322, hpyk:HPAKL86_02790, ehr:EHR_05890, lor:AYI71_03510, lxy:O159_16300, lmu:LBLM1_00055